Vitamins and Cofactor Biosynthesis in an organism or community that the file does not name
Subsystem of conversion (BioSystemsUM/merlinv4_paper), a genome-scale metabolic model of an organism or community that the file does not name. It holds 3 reactions and 2 genes.
The model file names no subsystems; reactions are grouped by the subsystem or pathway that their identifiers have in BiGG, VMH, KEGG or MetaCyc, so a group may be only a fragment of its pathway.

reaction | equation | compartment | EC | gene rule | PMID
CYRDAR: Cob(II)yrinatea,cdiamide+Nicotinamideadeninedinucleotide-reduced<=>Cob(I)yrinatea,cdiamide+H++Nicotinamideadeninedinucleotide | Nicotinamide adenine dinucleotide - reduced_C21H27N7O14P2 + 2 Cob(II)yrinate a,c diamide_C45CoH56N6O12 <=> 2 Cob(I)yrinate a,c diamide_C45H56CoN6O12 + H+_H + Nicotinamide adenine dinucleotide_C21H26N7O14P2 | 4 | - | - | -
PPPGO2: ProtoporphyrinogenIX+O2O2=>Hydrogenperoxide+Protoporphyrin | 3 O2 O2_O2 + Protoporphyrinogen IX_C34H38N4O4 => Protoporphyrin_C34H32N4O4 + 3 Hydrogen peroxide_H2O2 | 4 | - | SYNPCC7942_RS04385 | -
ADCPS2: Adenosyl-cobyricacid+ATPC10H12N5O13P3+D-1-Aminopropan-2-olO-phosphate=>H++Phosphate+Adenosylcobinamidephosphate+ADPC10H12N5O10P2 | ATP C10H12N5O13P3_C10H12N5O13P3 + Adenosyl-cobyric acid_C55CoH76N15O11 + D-1-Aminopropan-2-ol O-phosphate_C3H9NO4P => Phosphate_HO4P + Adenosyl cobinamide phosphate_C58CoH83N16O14P + ADP C10H12N5O10P2_C10H12N5O10P2 + H+_H | 4 | 6.3.1.10 | SYNPCC7942_RS07370 | -

Genes: SYNPCC7942_RS04385, SYNPCC7942_RS07370